Glutamate metabolism in Homo sapiens
Subsystem of Empty model structure (h-escoffier/vibrio-natriegens-apparent-turnover-numbers-example-simulations), a genome-scale metabolic model of Homo sapiens. It holds 8 reactions and 8 genes.
The model file names no subsystems; reactions are grouped by the subsystem or pathway that their identifiers have in BiGG, VMH, KEGG or MetaCyc, so a group may be only a fragment of its pathway.

1. mGSRnadph, EC 1.6.4.2, 1.8.4.2, 1.8.1.7
   GSSGm + Hm + NADPHm → 2 GSHm + NADPm  (mitochondrium)
   Genes: GSR

2. GLUDnadph, EC 1.4.1.4, 1.4.1.13, 1.4.1.3
   AKGm + Hm + NADPHm + NH3m ⇌ glutamatem + H2Om + NADPm  (mitochondrium)
   Genes: GLUD1 or GLUD2

3. GLUDnadh, EC 1.4.1.4, 1.4.1.14, 1.4.1.2, 1.4.1.3
   glutamatem + H2Om + NADm → AKGm + Hm + NADHm + NH3m  (mitochondrium)
   Genes: GLUD1 or GLUD2

4. CPS1, EC 6.3.4.16, 6.3.5.5
   2 ATPm + HCO3m + NH3m → 2 ADPm + carbamoylphosphatem + 2 Hm + Pim  (mitochondrium)
   Genes: CPS1

5. mGLS, EC 1.4.1.14, 6.3.4.2, 6.3.5.2, 2.4.2.14, 1.4.7.1, 2.6.1.85, 1.4.1.13, 6.3.5.7, 3.5.1.38, 3.5.1.2, 6.3.5.5, 6.3.5.4, 4.3.3.6
   glutaminem + H2Om → glutamatem + NH3m  (mitochondrium)
   Genes: GLS or GLS2

6. cGLS, EC 1.4.1.14, 6.3.4.2, 6.3.5.2, 2.4.2.14, 1.4.7.1, 2.6.1.85, 1.4.1.13, 6.3.5.7, 3.5.1.38, 3.5.1.2, 6.3.5.5, 6.3.5.4, 4.3.3.6
   glutaminec + H2Oc → glutamatec + NH3c  (cytosol)
   Genes: GLS

7. GS, EC 6.3.1.2
   ATPc + glutamatec + NH3c → ADPc + glutaminec + Hc + Pic  (cytosol)
   Genes: GLUL or LGSN

8. Glutamate Decarboxylase, EC 4.1.1.15
   glutamatec + Hc → 4aminobutyratec + CO2c  (cytosol)